Terpenoid backbone biosynthesis in Dolosigranulum pigrum
Subsystem of 29394.120 (emmamglass/ProbioticsAndWomensHealth), a genome-scale metabolic model of Dolosigranulum pigrum. It holds 12 reactions and 11 genes.
The model file names no subsystems; reactions are grouped by the subsystem or pathway that their identifiers have in BiGG, VMH, KEGG or MetaCyc, so a group may be only a fragment of its pathway.
The model names genes by KEGG entries, such as dpm:FNV33_07530. These are probably homologs, not this organism's own genes.

reaction | equation | compartment | EC | gene rule | PMID
Atp:(R)-5-Phosphomevalonate Phosphotransferase | 5-phosphomevalonate + ATP + H+ <-> ADP + 5-diphosphomevalonate | cytosol | 2.7.4.2 | dpm:FNV33_07530 | -
Atp:(R)-5-Diphosphomevalonate Carboxy-Lyase (Adding Atp; Isopentenyl-Diphosphate-Forming) | 5-diphosphomevalonate + ATP -> Isopentenyldiphosphate + ADP + Phosphate + CO2 | cytosol | 4.1.1.33 | dpm:FNV33_07525 | -
(2E,6E)-farnesyl diphosphate synthase | Geranyldiphosphate + Isopentenyldiphosphate -> Farnesyldiphosphate + PPi + H+ | cytosol | 2.5.1.10 | dpm:FNV33_05450 | -
Trans,Trans-Farnesyl-Diphosphate:Isopentenyl-Diphosphate Farnesyltranstransferase | Isopentenyldiphosphate + Farnesyldiphosphate -> Geranylgeranyl diphosphate + PPi + H+ | cytosol | 2.5.1.29 | dpm:FNV33_05450 | -
Heppp Synthase | 4 Isopentenyldiphosphate + Farnesyldiphosphate -> all-trans-Heptaprenyl diphosphate + 4 PPi + 4 H+ | cytosol | 2.5.1.30 | sth:STH903 or dpm:FNV33_01080 | -
(2E,6E)-farnesyl diphosphate synthetase | DMAPP + Isopentenyldiphosphate -> PPi + H+ + Geranyldiphosphate | cytosol | 2.5.1.1 | dpm:FNV33_05450 | -
Isopentenylpyrophosphate Isomerase | Isopentenyldiphosphate <-> DMAPP | cytosol | 5.3.3.2 | dpm:FNV33_07535 or lgc:A9176_01770 | -
Di-Trans,Poly-Cis-Decaprenyl-Diphosphate:Isopentenyl-Diphosphate | trans,trans,cis-Geranylgeranyl diphosphate + 7 Isopentenyldiphosphate -> 7 PPi + 7 H+ + Bactoprenyl diphosphate | cytosol | 2.5.1.31 | dpm:FNV33_04610 | -
(E)-4-hydroxy-3-methylbut-2-en-1-yl-diphosphate:oxidized ferredoxin | 2-C-methyl-D-erythritol2-4-cyclodiphosphate + 2 H+ + 2 Reducedferredoxin <-> H2O + 1-Hydroxy-2-methyl-2-butenyl 4-diphosphate + 2 Oxidizedferredoxin | cytosol | 1.17.7.1 | azz:DEW08_08080 | -
(E)-4-hydroxy-3-methylbut-2-en-1-yl diphosphate reductase | 1-Hydroxy-2-methyl-2-butenyl 4-diphosphate + NADH + H+ -> H2O + NAD + DMAPP | cytosol | 1.17.1.2 | mthz:MOTHA_c14000 | -
(E)-4-hydroxy-3-methylbut-2-en-1-yl diphosphate reductase | NADPH + H+ + 1-Hydroxy-2-methyl-2-butenyl 4-diphosphate -> H2O + NADP + Isopentenyldiphosphate | cytosol | 1.17.1.2 | mthz:MOTHA_c14000 | -
Hydroxymethylglutaryl-Coa Reductase | Mevalonic acid + 2 NAD + CoA <-> HMG-CoA + 2 NADH + 2 H+ | cytosol | 1.1.1.88 | dpm:FNV33_07770 | -

Genes: dpm:FNV33_07525, dpm:FNV33_05450, dpm:FNV33_07535, lgc:A9176_01770, mthz:MOTHA_c14000, dpm:FNV33_07530, azz:DEW08_08080, dpm:FNV33_07770, dpm:FNV33_04610, sth:STH903, dpm:FNV33_01080